One subsystem of AGORA 1.03 Delftia acidovorans SPH-1, a genome-scale metabolic model of Delftia acidovorans SPH-1: 10 reactions and 22 genes.

reaction | equation | compartment | EC | gene rule | PMID
acetyl-CoA C-acyltransferase (butanoyl-CoA) (r) | Acetyl-CoA + Butanoyl-CoA <=> 3-Oxohexanoyl-CoA + CoA | cytosol | 2.3.1.16, 2.3.1.9 | (g.1274.peg.5026 or g.1274.peg.2701 or g.1274.peg.974 or g.1274.peg.4158 or g.1274.peg.997 or g.1274.peg.4643 or g.1274.peg.1984 or g.1274.peg.2741 or g.1274.peg.5023) or (g.1274.peg.5026 or g.1274.peg.5084 or g.1274.peg.974 or g.1274.peg.2701 or g.1274.peg.4158 or g.1274.peg.1729 or g.1274.peg.997 or g.1274.peg.2741 or g.1274.peg.1984 or g.1274.peg.4643) | -
acetyl-CoA C-acyltransferase (hexanoyl-CoA) (r) | Acetyl-CoA + Hexanoyl-CoA (n-C6:0CoA) <=> 3-Oxooctanoyl-CoA + CoA | cytosol | 2.3.1.9 | g.1274.peg.4158 or g.1274.peg.5026 or g.1274.peg.974 or g.1274.peg.2701 or g.1274.peg.2741 or g.1274.peg.1984 or g.1274.peg.4643 or g.1274.peg.997 or g.1274.peg.5023 | -
acetyl-CoA C-acyltransferase (octanoyl-CoA) (r) | Acetyl-CoA + Octanoyl-CoA (n-C8:0CoA) <=> 3-Oxodecanoyl-CoA + CoA | cytosol | 2.3.1.16, 2.3.1.9 | g.1274.peg.2701 or g.1274.peg.5026 or g.1274.peg.974 or g.1274.peg.4158 or g.1274.peg.997 or g.1274.peg.4643 or g.1274.peg.2741 or g.1274.peg.1984 or g.1274.peg.5023 | -
acetyl-CoA C-acyltransferase (decanoyl-CoA) (r) | Acetyl-CoA + Decanoyl-CoA (n-C10:0CoA) <=> 3-Oxododecanoyl-CoA + CoA | cytosol | 2.3.1.9 | g.1274.peg.2701 or g.1274.peg.5026 or g.1274.peg.974 or g.1274.peg.4158 or g.1274.peg.997 or g.1274.peg.1984 or g.1274.peg.2741 or g.1274.peg.4643 or g.1274.peg.5023 | -
acetyl-CoA C-acyltransferase (dodecanoyl-CoA) (r) | Acetyl-CoA + Dodecanoyl-CoA (n-C12:0CoA) <=> 3-Oxotetradecanoyl-CoA + CoA | cytosol | 2.3.1.16, 2.3.1.9 | g.1274.peg.997 or g.1274.peg.4643 or g.1274.peg.2741 or g.1274.peg.1984 or g.1274.peg.5023 or g.1274.peg.2701 or g.1274.peg.5026 or g.1274.peg.974 or g.1274.peg.4158 | -
acetyl-CoA C-acyltransferase (tetradecanoyl-CoA) (r) | Acetyl-CoA + Tetradecanoyl-CoA (n-C14:0CoA) <=> 3-oxopalmitoyl-CoA(4-) + CoA | cytosol | 2.3.1.155, 2.3.1.16, 2.3.1.9 | g.1274.peg.5026 or g.1274.peg.2701 or g.1274.peg.974 or g.1274.peg.4158 or g.1274.peg.5023 or g.1274.peg.997 or g.1274.peg.4643 or g.1274.peg.2741 or g.1274.peg.1984 | -
Acetyl Coenzyme A Carboxylase | Acetyl-CoA + ATP + Bicarbonate => ADP + H+ + Malonyl-CoA + phosphate | cytosol | 6.4.1.2 | (g.1274.peg.934 or g.1274.peg.5658) or g.1274.peg.5534 | -
Malonyl Coenzyme A-Acp Transacylase | acyl carrier protein + Malonyl-CoA <=> CoA + Malonyl-[acyl-carrier protein] | cytosol | 2.3.1.-, 2.3.1.0, 2.3.1.39 | g.1274.peg.4953 or g.1274.peg.514 or g.1274.peg.4628 | -
fatty-acyl-ACP hydrolase | H2O + Octanoyl-ACP (n-C8:0ACP) => acyl carrier protein + H+ + octanoate (n-C8:0) | cytosol | 3.1.2.21 | g.1274.peg.1930 | -
Acetyl Coenzyme A Acp Transacylase | acyl carrier protein + Acetyl-CoA <=> Acetyl-ACP + CoA | cytosol | 2.3.1.-, 2.3.1.179, 2.3.1.180 | (g.1274.peg.5118 or g.1274.peg.4840) and (g.1274.peg.5719 or g.1274.peg.4422) | -

Subsystem: Fatty acid oxidation